# Cardiolipin Biosynthesis CL(16:0/22:5(7Z,10Z,13Z,16Z,19Z)/16:1(9Z)/16:0) (SMP0027401, PW028278)

Organism: Homo sapiens
Category: Metabolic

## Description
Cardiolipin (CL) is an important component of the inner mitochondrial membrane where it constitutes about 20% of the total lipid composition. It is essential for the optimal function of numerous enzymes that are involved in mitochondrial energy metabolism. (Wikipedia) Cardiolipin biosynthesis occurs mainly in the mitochondria, but there also exists an alternative synthesis route for CDP-diacylglycerol that takes place in the endoplasmic reticulum. This second route may supplement this pathway. All membrane-localized enzymes are coloured dark green in the image. First, dihydroxyacetone phosphate (or glycerone phosphate) from glycolysis is used by the cytosolic enzyme glycerol-3-phosphate dehydrogenase [NAD(+)] to synthesize sn-glycerol 3-phosphate. Second, the mitochondrial outer membrane enzyme glycerol-3-phosphate acyltransferase esterifies an acyl-group to the sn-1 position of sn-glycerol 3-phosphate to form 1-acyl-sn-glycerol 3-phosphate (lysophosphatidic acid or LPA). Third, the enzyme 1-acyl-sn-glycerol-3-phosphate acyltransferase converts LPA into phosphatidic acid (PA or 1,2-diacyl-sn-glycerol 3-phosphate) by esterifying an acyl-group to the sn-2 position of the glycerol backbone. PA is then transferred to the inner mitochondrial membrane to continue cardiolipin synthesis. Fourth, magnesium-dependent phosphatidate cytidylyltransferase catalyzes the conversion of PA into CDP-diacylglycerol. Fifth, CDP-diacylglycerol--glycerol-3-phosphate 3-phosphatidyltransferase synthesizes phosphatidylglycerophosphate (PGP). Sixth, phosphatidylglycerophosphatase and protein-tyrosine phosphatase dephosphorylates PGP to form phosphatidylglycerol (PG). Last, cardiolipin synthase catalyzes the synthesis of cardiolipin by transferring a phosphatidyl group from a second CDP-diacylglycerol to PG. It requires a divalent metal cation cofactor.

## Reactions and transport
1. NADH + Dihydroxyacetone phosphate + Hydrogen Ion => NAD + Glycerol 3-phosphate; enzyme: Glycerol-3-phosphate dehydrogenase [NAD(+)], cytoplasmic (GPD1)
2. Palmityl-CoA + Glycerol 3-phosphate => Coenzyme A + LPA(16:0/0:0); enzyme: Glycerol-3-phosphate acyltransferase 1, mitochondrial (GPAM)
3. Clupanodonoyl-CoA + LPA(16:0/0:0) => Coenzyme A + PA(16:0/22:5(7Z,10Z,13Z,16Z,19Z)); enzyme: 1-acyl-sn-glycerol-3-phosphate acyltransferase epsilon (AGPAT5)
4. PA(16:0/22:5(7Z,10Z,13Z,16Z,19Z)) + Cytidine triphosphate => CDP-DG(16:0/22:5(7Z,10Z,13Z,16Z,19Z)) + Pyrophosphate; enzyme: Phosphatidate cytidylyltransferase 2 (CDS2); EC 2.7.7.41
5. CDP-DG(16:0/22:5(7Z,10Z,13Z,16Z,19Z)) + Glycerol 3-phosphate => Cytidine monophosphate + PGP(16:0/22:5(7Z,10Z,13Z,16Z,19Z)); enzyme: CDP-diacylglycerol--glycerol-3-phosphate 3-phosphatidyltransferase, mitochondrial (PGS1); EC 2.7.8.5
6. Water + PGP(16:0/22:5(7Z,10Z,13Z,16Z,19Z)) => PG(16:0/22:5(7Z,10Z,13Z,16Z,19Z)) + Phosphate; enzyme: Phosphatidylglycerophosphatase and protein-tyrosine phosphatase 1 (PTPMT1)
7. PG(16:0/22:5(7Z,10Z,13Z,16Z,19Z)) + CDP-DG(16:1(9Z)/16:0) => Cytidine monophosphate + CL(16:0/22:5(7Z,10Z,13Z,16Z,19Z)/16:1(9Z)/16:0); enzyme: Cardiolipin synthase (CRLS1)

## Linked pathways
Glycolysis via Dihydroxyacetone phosphate

## Proteins
Phosphatidate cytidylyltransferase 2 (CDS2, O95674); Cardiolipin synthase (CRLS1, Q9UJA2); CDP-diacylglycerol--glycerol-3-phosphate 3-phosphatidyltransferase, mitochondrial (PGS1, Q32NB8); Glycerol-3-phosphate acyltransferase 1, mitochondrial (GPAM, Q9HCL2); Glycerol-3-phosphate dehydrogenase [NAD(+)], cytoplasmic (GPD1, P21695); Phosphatidylglycerophosphatase and protein-tyrosine phosphatase 1 (PTPMT1, Q8WUK0); 1-acyl-sn-glycerol-3-phosphate acyltransferase epsilon (AGPAT5, Q9NUQ2)

## Metabolites
CDP-DG(16:0/22:5(7Z,10Z,13Z,16Z,19Z)); CDP-DG(16:1(9Z)/16:0); CL(16:0/22:5(7Z,10Z,13Z,16Z,19Z)/16:1(9Z)/16:0); Clupanodonoyl-CoA; Coenzyme A; Cytidine monophosphate; Cytidine triphosphate; Dihydroxyacetone phosphate; Glycerol 3-phosphate; Hydrogen Ion; LPA(16:0/0:0); NAD; NADH; PA(16:0/22:5(7Z,10Z,13Z,16Z,19Z)); PG(16:0/22:5(7Z,10Z,13Z,16Z,19Z)); PGP(16:0/22:5(7Z,10Z,13Z,16Z,19Z)); Palmityl-CoA; Phosphate; Pyrophosphate; Water

## References
PMID 16678169, PMID 21173190, PMID 22409430, PMID 18238778, PMID 16460752, PMID 24549054, PMID 7772607, PMID 14702039, PMID 17974005